Metabolic pathways - Bos indicus (zebu cattle) (part 4 of 14)
KEGG pathway biu01100
Organism: Bos indicus (zebu cattle) (Eukaryotes > Animals > Mammals > Artiodactyla)
The steps and any description are KEGG's general ones. This genome's genes are matched to them by orthology.

[Sphingosine biosynthesis (module M00099, complete in this genome)]
3. Sphinganine <=> Dihydroceramide. Acyl-CoA + Sphinganine <=> CoA + Dihydroceramide (R06517, EC 2.3.1.291, 2.3.1.297, 2.3.1.298, 2.3.1.299). Catalysed by sphingoid base N-stearoyltransferase: CERS1 (109560813); sphingoid base N-palmitoyltransferase: CERS5 (109559116), CERS6 (109575183), 109575194; very-long-chain ceramide synthase: CERS2 (109555312), CERS4 (109561659); very-long-chain ceramide synthase / ultra-long-chain ceramide synthase: CERS3 (109575125).
4. Dihydroceramide <=> N-Acylsphingosine. Dihydroceramide + 2 Ferrocytochrome b5 + Oxygen + 2 H+ <=> N-Acylsphingosine + 2 Ferricytochrome b5 + 2 H2O (R06519, EC 1.14.19.17). Catalysed by sphingolipid 4-desaturase/C4-monooxygenase: DEGS1 (109570649), DEGS2 (109575437).
5. N-Acylsphingosine <=> Sphingosine. N-Acylsphingosine + H2O <=> Fatty acid + Sphingosine (R01494, EC 3.5.1.23). Catalysed by alkaline ceramidase: ACER1 (109561210), ACER2 (109562861); acid ceramidase: ASAH1 (109553501); neutral ceramidase: ASAH2 (109578966).

[Keratan sulfate degradation (module M00079, complete in this genome)]
1. Keratan sulfate <=> (Gal)2 (GlcNAc)2 (S)3. Reaction R07805. No gene is listed for this step.
2. (Gal)2 (GlcNAc)2 (S)3 <=> (Gal)2 (GlcNAc)2 (S)2. G01945 + H2O <=> G01977 + Sulfate (R07806, EC 3.1.6.4). Catalysed by N-acetylgalactosamine-6-sulfatase: GALNS (109572729).
3. (Gal)2 (GlcNAc)2 (S)2 <=> (Gal)1 (GlcNAc)2 (S)2. G01977 + H2O <=> G13073 + D-Galactose (R07807, EC 3.2.1.23). Catalysed by beta-galactosidase: GLB1 (109576213).
4. (Gal)1 (GlcNAc)2 (S)2 <=> (Gal)1 (GlcNAc)2 (S)1. G13073 + H2O <=> G13074 + Sulfate (R07808, EC 3.1.6.14). Catalysed by N-acetylglucosamine-6-sulfatase: GNS.
5. (Gal)1 (GlcNAc)2 (S)1 <=> (Gal)1 (GlcNAc)1 (S)1. G13074 + H2O <=> G01391 + N-Acetyl-D-glucosamine (R07809, EC 3.2.1.52). Catalysed by hexosaminidase: HEXA (109564744), HEXB (109574859), 109575074.
* Alternative to steps 4-5: (Gal)1 (GlcNAc)2 (S)2 <=> (Gal)1 (GlcNAc)1 (S)1. G13073 + H2O <=> G01391 + N-Acetyl-D-glucosamine 6-sulfate (R07810, EC 3.2.1.52). Catalysed by hexosaminidase: HEXA, HEXB, 109575074.

[Molybdenum cofactor biosynthesis, GTP => molybdenum cofactor (module M00880, complete in this genome)]
1. GTP <=> (8S)-3',8-Cyclo-7,8-dihydroguanosine 5'-triphosphate. GTP + S-Adenosyl-L-methionine + Reduced acceptor <=> (8S)-3',8-Cyclo-7,8-dihydroguanosine 5'-triphosphate + 5'-Deoxyadenosine + L-Methionine + Acceptor (R09394, EC 4.1.99.22). Catalysed by GTP 3',8-cyclase / cyclic pyranopterin monophosphate synthase: MOCS1 (109576993).
2. (8S)-3',8-Cyclo-7,8-dihydroguanosine 5'-triphosphate <=> Precursor Z. (8S)-3',8-Cyclo-7,8-dihydroguanosine 5'-triphosphate + H2O <=> Precursor Z + Diphosphate (R11372, EC 4.6.1.17). Catalysed by GTP 3',8-cyclase / cyclic pyranopterin monophosphate synthase: MOCS1.
3. Precursor Z <=> Molybdopterin. Precursor Z + 2 Thiocarboxy-[sulfur-carrier protein] <=> Molybdopterin + 2 Sulfur-carrier protein (R09395, EC 2.8.1.12). Catalysed by molybdopterin synthase catalytic subunit: MOCS2 (109574863).
4. Molybdopterin <=> Adenylated molybdopterin. ATP + Molybdopterin <=> Diphosphate + Adenylated molybdopterin (R09726, EC 2.7.7.75). Catalysed by gephyrin: GPHN (109565261).
5. Adenylated molybdopterin <=> Molybdoenzyme molybdenum cofactor. Adenylated molybdopterin + Molybdate <=> Molybdoenzyme molybdenum cofactor + AMP + H2O (R09735, EC 2.10.1.1). Catalysed by gephyrin: GPHN.

[Guanine ribonucleotide degradation, GMP => Urate (module M00959, complete in this genome)]
1. GMP <=> Guanosine. GMP + H2O <=> Guanosine + Orthophosphate (R01227, EC 3.1.3.5). Catalysed by 5'-nucleotidase: NT5C1A, NT5DC4, NT5C1B, NT5M, NT5C2; 5'-nucleotidase: NT5E.
2. Guanosine <=> Guanine. Guanosine + Orthophosphate <=> Guanine + alpha-D-Ribose 1-phosphate (R02147, EC 2.4.2.1). Catalysed by purine-nucleoside phosphorylase: PNP; purine-nucleoside/S-methyl-5'-thioadenosine phosphorylase / adenosine deaminase: LACC1.
3. Guanine <=> Xanthine. Guanine + H2O <=> Xanthine + Ammonia (R01676, EC 3.5.4.3). Catalysed by guanine deaminase: GDA (109562954).
4. Xanthine <=> Urate. Reaction R02103 (XDH), as in step 7 of module M00958. Alternatively: Reaction R02107 (XDH), as in step 7 of module M00958.

[Methionine degradation (module M00035, complete in this genome)]
1. L-Methionine <=> S-Adenosyl-L-methionine. Reaction R00177 (MAT1A, MAT2B, MAT2A), as in step 1 of module M00034.
2. S-Adenosyl-L-methionine <=> S-Adenosyl-L-homocysteine. S-Adenosyl-L-methionine + DNA cytosine <=> S-Adenosyl-L-homocysteine + 5-Methylcytosine in DNA (R04858, EC 2.1.1.37). Catalysed by DNA (cytosine-5)-methyltransferase 1: DNMT1 (109561577); DNA (cytosine-5)-methyltransferase 3: DNMT3A (109566324).
3. S-Adenosyl-L-homocysteine <=> L-Homocysteine. S-Adenosyl-L-homocysteine + H2O <=> Adenosine + L-Homocysteine (R00192, EC 3.13.2.1). Catalysed by adenosylhomocysteinase: AHCYL1 (109556784), AHCYL2 (109557615).
4. L-Serine + L-Homocysteine <=> L-Cystathionine. L-Serine + L-Homocysteine <=> L-Cystathionine + H2O (R01290, EC 4.2.1.22). Catalysed by cystathionine beta-synthase: CBS (109560704).

[Adenine ribonucleotide biosynthesis, IMP => ADP,ATP (module M00049, complete in this genome)]
1. IMP <=> N6-(1,2-Dicarboxyethyl)-AMP. GTP + IMP + L-Aspartate <=> GDP + Orthophosphate + N6-(1,2-Dicarboxyethyl)-AMP (R01135, EC 6.3.4.4). Catalysed by adenylosuccinate synthase: ADSS2 (109570633).
2. N6-(1,2-Dicarboxyethyl)-AMP <=> AMP. N6-(1,2-Dicarboxyethyl)-AMP <=> Fumarate + AMP (R01083, EC 4.3.2.2). Catalysed by adenylosuccinate lyase: ADSL (109559841).
3. AMP => ADP. ATP + AMP <=> 2 ADP (R00127, EC 2.7.4.3). Catalysed by adenylate kinase: AK5 (109556152), AK4 (109556199), AK1 (109566493), AK8 (109566569), AK2 (109572194), AK7 (109575674); adenylate kinase: AK6 (109574870); adenylate/nucleoside-diphosphate kinase: AK9. Alternatively: Nucleoside triphosphate + AMP <=> NDP + ADP (R00333, EC 2.7.4.10). Catalysed by nucleoside-triphosphate--adenylate kinase: AK3 (109562909).
4. ADP <=> ATP. ATP + NDP <=> ADP + Nucleoside triphosphate (R00331, EC 2.7.4.6). Catalysed by nucleoside-diphosphate kinase: NME7, NME2, 109574136, NME6, NME3, NME4; adenylate/nucleoside-diphosphate kinase: AK9.

[Inositol phosphate metabolism, PI=> PIP2 => Ins(1,4,5)P3 => Ins(1,3,4,5)P4 (module M00130, complete in this genome)]
1. 1-Phosphatidyl-D-myo-inositol <=> 1-Phosphatidyl-1D-myo-inositol 4-phosphate. ATP + 1-Phosphatidyl-D-myo-inositol <=> ADP + 1-Phosphatidyl-1D-myo-inositol 4-phosphate (R03361, EC 2.7.1.67). Catalysed by phosphatidylinositol 4-kinase A: PI4KA (109570976); phosphatidylinositol 4-kinase type 2: PI4K2A (109553015), PI4K2B (109560373); phosphatidylinositol 4-kinase B: PI4KB (109555082).
2. 1-Phosphatidyl-1D-myo-inositol 4-phosphate <=> 1-Phosphatidyl-D-myo-inositol 4,5-bisphosphate. ATP + 1-Phosphatidyl-1D-myo-inositol 4-phosphate <=> ADP + 1-Phosphatidyl-D-myo-inositol 4,5-bisphosphate (R03469, EC 2.7.1.68). Catalysed by 1-phosphatidylinositol-4-phosphate 5-kinase: PIP5K1A (109555129), PIP5K1C (109561764), PIP5K1B (109562486); phosphatidylinositol-4-phosphate 5-kinase-like protein 1: PIP5KL1 (109565653).
3. 1-Phosphatidyl-D-myo-inositol 4,5-bisphosphate <=> D-myo-Inositol 1,4,5-trisphosphate. 1-Phosphatidyl-D-myo-inositol 4,5-bisphosphate + H2O <=> D-myo-Inositol 1,4,5-trisphosphate + 1,2-Diacyl-sn-glycerol (R03435, EC 3.1.4.11). Catalysed by phosphatidylinositol phospholipase C, gamma-1: PLCG1 (109567698); phosphatidylinositol phospholipase C, delta: PLCD4 (109570636), PLCD3 (109573523), PLCD1 (109576386), 109576389; phosphatidylinositol phospholipase C, beta: PLCB3 (109554384), PLCB2 (109564927), PLCB1 (109567852), PLCB4 (109567854); phosphatidylinositol phospholipase C, gamma-2: PLCG2 (109572707); phosphatidylinositol phospholipase C, epsilon: PLCE1 (109553155); phosphatidylinositol phospholipase C, zeta: PLCZ1 (109558802); phosphatidylinositol phospholipase C, eta: PLCH1 (109559080), PLCH2 (109570532).
4. D-myo-Inositol 1,4,5-trisphosphate <=> 1D-myo-Inositol 1,3,4,5-tetrakisphosphate. ATP + D-myo-Inositol 1,4,5-trisphosphate <=> ADP + 1D-myo-Inositol 1,3,4,5-tetrakisphosphate (R03433, EC 2.7.1.127). Catalysed by 1D-myo-inositol-triphosphate 3-kinase: ITPKA (109564968), ITPKB (109570128), ITPKC (109572226).

[Inositol phosphate metabolism, Ins(1,3,4,5)P4 => Ins(1,3,4)P3 => myo-inositol (module M00131, complete in this genome)]
1. 1D-myo-Inositol 1,3,4,5-tetrakisphosphate <=> 1D-myo-Inositol 1,3,4-trisphosphate. 1D-myo-Inositol 1,3,4,5-tetrakisphosphate + H2O <=> 1D-myo-Inositol 1,3,4-trisphosphate + Orthophosphate (R03430, EC 3.1.3.56). Catalysed by inositol polyphosphate 5-phosphatase INPP5A: INPP5A (109579046); inositol polyphosphate 5-phosphatase INPP5J/K: INPP5J (109571558), INPP5K (109574139).
2. 1D-myo-Inositol 1,3,4-trisphosphate <=> D-myo-Inositol 3,4-bisphosphate. 1D-myo-Inositol 1,3,4-trisphosphate + H2O <=> D-myo-Inositol 3,4-bisphosphate + Orthophosphate (R03427, EC 3.1.3.57). Catalysed by inositol polyphosphate 1-phosphatase: INPP1 (109565484).
3. D-myo-Inositol 3,4-bisphosphate <=> 1D-myo-Inositol 3-phosphate. D-myo-Inositol 3,4-bisphosphate + H2O <=> 1D-myo-Inositol 3-phosphate + Orthophosphate (R04372, EC 3.1.3.66). Catalysed by inositol polyphosphate-4-phosphatase: INPP4A (109565495), INPP4B (109571208).
4. 1D-myo-Inositol 3-phosphate <=> myo-Inositol. 1D-myo-Inositol 3-phosphate + H2O <=> myo-Inositol + Orthophosphate (R01187, EC 3.1.3.25). Catalysed by myo-inositol-1(or 4)-monophosphatase: IMPA1 (109568515), IMPA2 (109577896).

[Glycosaminoglycan biosynthesis, linkage tetrasaccharide (module M00057, complete in this genome)]
1. [Protein]-L-serine <=> (Xyl)1 (Ser)1. UDP-D-xylose + [Protein]-L-serine <=> UDP + G00154 (R05925, EC 2.4.2.26). Catalysed by protein xylosyltransferase: XYLT2 (109573274), XYLT1 (109578118).
2. (Xyl)1 (Ser)1 <=> (Gal)1 (Xyl)1 (Ser)1. UDP-D-galactose + G00154 <=> UDP + G00155 (R05926, EC 2.4.1.133). Catalysed by xylosylprotein 4-beta-galactosyltransferase: B4GALT7 (109561915).
3. (Gal)1 (Xyl)1 (Ser)1 <=> (Gal)2 (Xyl)1 (Ser)1. UDP-D-galactose + G00155 <=> UDP + G00156 (R05927, EC 2.4.1.134). Catalysed by galactosylxylosylprotein 3-beta-galactosyltransferase: B3GALT6 (109570568).
4. (Gal)2 (Xyl)1 (Ser)1 <=> (Gal)2 (GlcA)1 (Xyl)1 (Ser)1. UDP-D-glucuronate + G00156 <=> UDP + G00157 (R05928, EC 2.4.1.135). Catalysed by galactosylgalactosylxylosylprotein 3-beta-glucuronosyltransferase 3: B3GAT3 (109554349).

[Histidine degradation, histidine => N-formiminoglutamate => glutamate (module M00045, complete in this genome)]
1. L-Histidine <=> Urocanate. L-Histidine <=> Urocanate + Ammonia (R01168, EC 4.3.1.3). Catalysed by histidine ammonia-lyase: HAL (109559405).
2. Urocanate <=> 4-Imidazolone-5-propanoate. 4-Imidazolone-5-propanoate <=> Urocanate + H2O (R02914, EC 4.2.1.49). Catalysed by urocanate hydratase: UROC1 (109556621).
3. 4-Imidazolone-5-propanoate <=> N-Formimino-L-glutamate. 4-Imidazolone-5-propanoate + H2O <=> N-Formimino-L-glutamate (R02288, EC 3.5.2.7). Catalysed by imidazolonepropionase: AMDHD1 (109558493).
4. N-Formimino-L-glutamate <=> N-Formyl-L-glutamate. Reaction R02286. No gene is listed for this step.
5. N-Formyl-L-glutamate <=> L-Glutamate. Reaction R00525. No gene is listed for this step.
* Alternative to steps 4-5: N-Formimino-L-glutamate <=> L-Glutamate. 5-Formiminotetrahydrofolate + L-Glutamate <=> Tetrahydrofolate + N-Formimino-L-glutamate (R02287, EC 2.1.2.5). Catalysed by glutamate formiminotransferase / formiminotetrahydrofolate cyclodeaminase: FTCD (109561287).

[Glycine cleavage system (module M00621, complete in this genome)]
1. Glycine + Lipoylprotein <=> [Protein]-S8-aminomethyldihydrolipoyllysine + CO2 (R03425, EC 1.4.4.2). Catalysed by glycine cleavage system P protein (glycine dehydrogenase): GLDC (109562891).
2. [Protein]-S8-aminomethyldihydrolipoyllysine + Tetrahydrofolate <=> Dihydrolipoylprotein + 5,10-Methylenetetrahydrofolate + Ammonia (R04125, EC 2.1.2.10). Catalysed by glycine cleavage system T protein (aminomethyltransferase): AMT (109576238).
3. Dihydrolipoylprotein <=> Lipoylprotein. Dihydrolipoylprotein + NAD+ <=> Lipoylprotein + NADH + H+ (R03815, EC 1.8.1.4). Catalysed by dihydrolipoyl dehydrogenase: DLD.
4. From the substrate of step 2: Glycine + Tetrahydrofolate <=> Ammonia + 5,10-Methylenetetrahydrofolate. Glycine + Tetrahydrofolate + NAD+ <=> 5,10-Methylenetetrahydrofolate + Ammonia + CO2 + NADH + H+ (R01221, EC 1.4.1.27). Catalysed by glycine cleavage system P protein (glycine dehydrogenase): GLDC; dihydrolipoyl dehydrogenase: DLD; glycine cleavage system T protein (aminomethyltransferase): AMT; glycine cleavage system H protein: 109570094, GCSH (109572701).

[Galactose degradation, Leloir pathway, galactose => alpha-D-glucose-1P (module M00632, complete in this genome)]
1. D-Galactose <=> alpha-D-Galactose (R10619, EC 5.1.3.3). Catalysed by aldose 1-epimerase: GALM (109565996).
2. alpha-D-Galactose <=> alpha-D-Galactose 1-phosphate. ATP + alpha-D-Galactose <=> ADP + alpha-D-Galactose 1-phosphate (R01092, EC 2.7.1.6). Catalysed by galactokinase: GALK1 (109573352).
3. alpha-D-Galactose 1-phosphate + UDP-glucose <=> UDP-alpha-D-galactose + D-Glucose 1-phosphate. UDP-glucose + alpha-D-Galactose 1-phosphate <=> D-Glucose 1-phosphate + UDP-alpha-D-galactose (R00955, EC 2.7.7.12). Catalysed by UDPglucose--hexose-1-phosphate uridylyltransferase: GALT (109563196).
4. UDP-alpha-D-galactose <=> UDP-glucose. UDP-glucose <=> UDP-alpha-D-galactose (R00291, EC 5.1.3.2). Catalysed by UDP-glucose 4-epimerase: GALE (109573912).

[Sulfoglycolipids biosynthesis, ceramide/1-alkyl-2-acylglycerol => sulfatide/seminolipid (module M00067, complete in this genome)]
1. N-Acylsphingosine <=> Galactosylceramide. UDP-alpha-D-galactose + N-Acylsphingosine <=> UDP + Galactosylceramide (R01500, EC 2.4.1.47). Catalysed by ceramide galactosyltransferase: UGT8 (109560234).
2. Galactosylceramide <=> Sulfatide. 3'-Phosphoadenylyl sulfate + Galactosylceramide <=> Adenosine 3',5'-bisphosphate + Sulfatide (R04017, EC 2.8.2.11). Catalysed by galactosylceramide sulfotransferase: 109570956, 109571413.
3. New starting compound: 1-Alkyl-2-acylglycerol <=> Galactosyl-1-alkyl-2-acylglycerol. 1-Alkyl-2-acylglycerol + UDP-alpha-D-galactose <=> Galactosyl-1-alkyl-2-acylglycerol + UDP (R10804, EC 2.4.1.47). Catalysed by ceramide galactosyltransferase: UGT8.
4. Galactosyl-1-alkyl-2-acylglycerol <=> Seminolipid. 3'-Phosphoadenylyl sulfate + Galactosyl-1-alkyl-2-acylglycerol <=> Adenosine 3',5'-bisphosphate + Seminolipid (R10805, EC 2.8.2.11). Catalysed by galactosylceramide sulfotransferase: 109570956, 109571413.

[Dermatan sulfate degradation (module M00076, complete in this genome)]
1. Dermatan sulfate <=> (GalNAc)2 (GlcA)1 (LIdoA)1 (S)3. Reaction R07820. No gene is listed for this step.
2. (GalNAc)2 (GlcA)1 (LIdoA)1 (S)3 <=> (GalNAc)2 (GlcA)1 (LIdoA)1 (S)2. G13041 + H2O <=> G13042 + Sulfate (R07821, EC 3.1.6.13). Catalysed by iduronate 2-sulfatase: IDS.
3. (GalNAc)2 (GlcA)1 (LIdoA)1 (S)2 <=> (GalNAc)2 (GlcA)1 (S)2. G13042 + H2O <=> G12336 + L-Iduronic acid (R07822, EC 3.2.1.76). Catalysed by L-iduronidase: IDUA.
4. (GalNAc)2 (GlcA)1 (S)2 <=> (GalNAc)2 (GlcA)1 (S)1. G12336 + H2O <=> G13043 + Sulfate (R07823, EC 3.1.6.12). Catalysed by arylsulfatase B: ARSB (109564662).
5. (GalNAc)2 (GlcA)1 (S)1 <=> DWA-2. G13043 + H2O <=> DWA-2 + N-Acetylgalactosamine (R07824, EC 3.2.1.35). Catalysed by hyaluronoglucosaminidase: HYAL4 (109557586), SPAM1 (109557587), 109557935, 109558119, HYAL2 (109576069), HYAL1 (109576071), HYAL3 (109576073).

[Fatty acid biosynthesis, initiation (module M00082, complete in this genome)]
1. Acetyl-CoA <=> Malonyl-CoA. ATP + Acetyl-CoA + HCO3- <=> ADP + Orthophosphate + Malonyl-CoA (R00742, EC 6.4.1.2). Catalysed by acetyl-CoA carboxylase / biotin carboxylase 2: ACACB (109571092); acetyl-CoA carboxylase / biotin carboxylase 1: ACACA (109573799).
2. Malonyl-CoA <=> Malonyl-[acyl-carrier protein]. Malonyl-CoA + Acyl-carrier protein <=> CoA + Malonyl-[acyl-carrier protein] (R01626, EC 2.3.1.39, 2.3.1.85). Catalysed by [acyl-carrier-protein] S-malonyltransferase: MCAT (109558638); fatty acid synthase, animal type: FASN.
3. From the substrate of step 1: Acetyl-CoA <=> Acetyl-[acyl-carrier protein]. Acetyl-CoA + Acyl-carrier protein <=> CoA + Acetyl-[acyl-carrier protein] (R01624, EC 2.3.1.85). Catalysed by fatty acid synthase, animal type: FASN.
4. Acetyl-[acyl-carrier protein] + Malonyl-[acyl-carrier protein] <=> Acetoacetyl-[acp]. Reaction R04355 (FASN, OXSM), as in step 1 of module M00083.

[Triacylglycerol biosynthesis (module M00089, complete in this genome)]
1. sn-Glycerol 3-phosphate <=> 1-Acyl-sn-glycerol 3-phosphate. sn-Glycerol 3-phosphate + Acyl-CoA <=> 1-Acyl-sn-glycerol 3-phosphate + CoA (R00851, EC 2.3.1.15). Catalysed by glycerol-3-phosphate O-acyltransferase 1/2: GPAM (109552997), GPAT2 (109565735); glycerol-3-phosphate O-acyltransferase 3/4: GPAT4 (109553450), GPAT3 (109560645).
2. 1-Acyl-sn-glycerol 3-phosphate <=> Phosphatidate. Phosphatidate + CoA <=> 1-Acyl-sn-glycerol 3-phosphate + Acyl-CoA (R02241, EC 2.3.1.51). Catalysed by lysophosphatidate acyltransferase: AGPAT2 (109566592), AGPAT1 (109576853); lysocardiolipin and lysophospholipid acyltransferase: LCLAT1 (109566255); lysophospholipid acyltransferase 1/2: MBOAT2 (109566408), MBOAT1 (109577338); lysophosphatidic acid acyltransferase / lysophosphatidylinositol acyltransferase: AGPAT4 (109564100); lysophosphatidiate acyltransferase: AGPAT5 (109553276).
3. Phosphatidate <=> 1,2-Diacyl-sn-glycerol. Phosphatidate + H2O <=> 1,2-Diacyl-sn-glycerol + Orthophosphate (R02239, EC 3.1.3.4). Catalysed by phospholipid phosphatase: PLPP3 (109556245), PLPP2 (109561957), PLPP1 (109574777); phosphatidate phosphatase LPIN: LPIN1 (109566377), LPIN3 (109567456), LPIN2 (109577824).
4. 1,2-Diacyl-sn-glycerol <=> Triacylglycerol. Triacylglycerol + CoA <=> 1,2-Diacyl-sn-glycerol + Acyl-CoA (R02251, EC 2.3.1.20). Catalysed by diacylglycerol O-acyltransferase 2: DGAT2 (109569733); 2-acylglycerol O-acyltransferase 3: 109578860.

[UDP-GlcNAc biosynthesis, eukaryotes, Fru-6P => UDP-GlcNAc (module M00892, complete in this genome)]
1. D-Fructose 6-phosphate <=> D-Glucosamine 6-phosphate. L-Glutamine + D-Fructose 6-phosphate <=> L-Glutamate + D-Glucosamine 6-phosphate (R00768, EC 2.6.1.16). Catalysed by glutamine---fructose-6-phosphate transaminase (isomerizing): GFPT2 (109561329), GFPT1 (109566236).
2. D-Glucosamine 6-phosphate <=> N-Acetyl-D-glucosamine 6-phosphate. Acetyl-CoA + D-Glucosamine 6-phosphate <=> CoA + N-Acetyl-D-glucosamine 6-phosphate (R02058, EC 2.3.1.4). Catalysed by glucosamine-phosphate N-acetyltransferase: GNPNAT1 (109564672).
3. N-Acetyl-D-glucosamine 6-phosphate <=> N-Acetyl-alpha-D-glucosamine 1-phosphate (R08193, EC 5.4.2.3). Catalysed by phosphoacetylglucosamine mutase: PGM3 (109563738).
4. N-Acetyl-alpha-D-glucosamine 1-phosphate <=> UDP-N-acetyl-alpha-D-glucosamine. UTP + N-Acetyl-alpha-D-glucosamine 1-phosphate <=> Diphosphate + UDP-N-acetyl-alpha-D-glucosamine (R00416, EC 2.7.7.23). Catalysed by UDP-N-acetylglucosamine/UDP-N-acetylgalactosamine diphosphorylase: UAP1 (109577931).

[GPI-anchor remodeling (module M00983, complete in this genome)]
1. C22970 <=> C22971. C22970 + H2O <=> C22971 + Hexadecanoic acid (R13398, EC 3.-.-.-). Catalysed by GPI inositol-deacylase: PGAP1 (109568973).
2. C22971 <=> C22963. C22971 + H2O <=> C22963 + Ethanolamine phosphate (R13399, EC 3.1.-.-). Catalysed by ethanolamine phosphate phosphodiesterase: MPPE1 (109577813).
3. C22963 <=> C22964. C22963 + H2O <=> C22964 + Unsaturated fatty acid (R13394, EC 3.1.1.-). Catalysed by post-GPI attachment to proteins factor 3: PGAP3 (109574177).
4. C22964 <=> C22965. C22964 + Stearoyl-CoA <=> C22965 + CoA (R13396, EC 2.3.1.-). Catalysed by post-GPI attachment to proteins factor 2: PGAP2 (109569189).

[Serine biosynthesis, glycerate-3P => serine (module M00020, complete in this genome)]
1. 3-Phospho-D-glycerate <=> 3-Phosphonooxypyruvate. 3-Phospho-D-glycerate + NAD+ <=> 3-Phosphonooxypyruvate + NADH + H+ (R01513, EC 1.1.1.95). Catalysed by D-3-phosphoglycerate dehydrogenase / 2-oxoglutarate reductase: PHGDH (109555856).
2. 3-Phosphonooxypyruvate <=> O-Phospho-L-serine. O-Phospho-L-serine + 2-Oxoglutarate <=> 3-Phosphonooxypyruvate + L-Glutamate (R04173, EC 2.6.1.52). Catalysed by phosphoserine aminotransferase: PSAT1 (109562981).
3. O-Phospho-L-serine <=> L-Serine. O-Phospho-L-serine + H2O <=> L-Serine + Orthophosphate (R00582, EC 3.1.3.3). Catalysed by phosphoserine phosphatase: PSPH (109578250).

[GABA (gamma-Aminobutyrate) shunt (module M00027, complete in this genome)]
1. L-Glutamate <=> 4-Aminobutanoate. L-Glutamate <=> 4-Aminobutanoate + CO2 (R00261, EC 4.1.1.15). Catalysed by glutamate decarboxylase: GAD2 (109567789), GAD1 (109576439), 109577691.
2. 4-Aminobutanoate <=> Succinate semialdehyde. 4-Aminobutanoate + 2-Oxoglutarate <=> Succinate semialdehyde + L-Glutamate (R01648, EC 2.6.1.19). Catalysed by 4-aminobutyrate aminotransferase / (S)-3-amino-2-methylpropionate transaminase: ABAT (109578538).
3. Succinate semialdehyde <=> Succinate. Succinate semialdehyde + NAD+ + H2O <=> Succinate + NADH + H+ (R00713, EC 1.2.1.24). Catalysed by succinate-semialdehyde dehydrogenase: ALDH5A1 (109577165).

[C10-C20 isoprenoid biosynthesis, non-plant eukaryotes (module M00367, complete in this genome)]
1. Dimethylallyl diphosphate + Isopentenyl diphosphate <=> Geranyl diphosphate. Dimethylallyl diphosphate + Isopentenyl diphosphate <=> Diphosphate + Geranyl diphosphate (R01658, EC 2.5.1.1). Catalysed by farnesyl diphosphate synthase: FDPS (109553630); geranylgeranyl diphosphate synthase, type III: GGPS1 (109553875).
2. Geranyl diphosphate + Isopentenyl diphosphate <=> trans,trans-Farnesyl diphosphate. Geranyl diphosphate + Isopentenyl diphosphate <=> Diphosphate + trans,trans-Farnesyl diphosphate (R02003, EC 2.5.1.10). Catalysed by farnesyl diphosphate synthase: FDPS; geranylgeranyl diphosphate synthase, type III: GGPS1.
3. trans,trans-Farnesyl diphosphate + Isopentenyl diphosphate <=> Geranylgeranyl diphosphate. trans,trans-Farnesyl diphosphate + Isopentenyl diphosphate <=> Diphosphate + Geranylgeranyl diphosphate (R02061, EC 2.5.1.29). Catalysed by geranylgeranyl diphosphate synthase, type III: GGPS1.

[Inositol phosphate metabolism, Ins(1,3,4)P3 => phytate (module M00132, complete in this genome)]
1. 1D-myo-Inositol 1,3,4-trisphosphate <=> 1D-myo-Inositol 1,3,4,6-tetrakisphosphate. ATP + 1D-myo-Inositol 1,3,4-trisphosphate <=> ADP + 1D-myo-Inositol 1,3,4,6-tetrakisphosphate (R03429, EC 2.7.1.159). Catalysed by inositol-1,3,4-trisphosphate 5/6-kinase / inositol-tetrakisphosphate 1-kinase: ITPK1 (109575578).
2. 1D-myo-Inositol 1,3,4,6-tetrakisphosphate <=> 1D-myo-Inositol 1,3,4,5,6-pentakisphosphate. ATP + 1D-myo-Inositol 1,3,4,6-tetrakisphosphate <=> ADP + 1D-myo-Inositol 1,3,4,5,6-pentakisphosphate (R03478, EC 2.7.1.140). Catalysed by inositol-polyphosphate multikinase: IPMK (109553141).
3. 1D-myo-Inositol 1,3,4,5,6-pentakisphosphate <=> Phytic acid. Phytic acid + ADP <=> 1D-myo-Inositol 1,3,4,5,6-pentakisphosphate + ATP (R05202, EC 2.7.1.158). Catalysed by inositol-pentakisphosphate 2-kinase: IPPK (109562573).

[Glycosaminoglycan biosynthesis, chondroitin sulfate backbone (module M00058, complete in this genome)]
1. (Gal)2 (GlcA)1 (Xyl)1 (Ser)1 <=> (Gal)2 (GalNAc)1 (GlcA)1 (Xyl)1 (Ser)1. UDP-N-acetyl-D-galactosamine + G00157 <=> UDP + G00158 (R05929, EC 2.4.1.174). Catalysed by chondroitin sulfate N-acetylgalactosaminyltransferase 1/2: CSGALNACT1 (109553356), CSGALNACT2 (109553754).
2. (Gal)2 (GalNAc)1 (GlcA)1 (Xyl)1 (Ser)1 <=> (Gal)2 (GalNAc)1 (GlcA)2 (Xyl)1 (Ser)1. UDP-D-glucuronate + G00158 <=> UDP + G00159 (R05931, EC 2.4.1.226). Catalysed by chondroitin polymerizing factor: CHPF (109571205); chondroitin polymerizing factor 2: CHPF2 (109557805); chondroitin sulfate synthase: CHSY3 (109561832), CHSY1 (109575124).
3. (Gal)2 (GalNAc)1 (GlcA)2 (Xyl)1 (Ser)1 <=> (Gal)2 (GalNAc)2 (GlcA)2 (Xyl)1 (Ser)1. UDP-N-acetyl-D-galactosamine + G00159 <=> UDP + G00160 (R05932, EC 2.4.1.175). Catalysed by chondroitin polymerizing factor: CHPF; chondroitin sulfate synthase: CHSY3, CHSY1.

[Glycosaminoglycan biosynthesis, heparan sulfate backbone (module M00059, complete in this genome)]
1. (Gal)2 (GlcA)1 (Xyl)1 (Ser)1 <=> (Gal)2 (GlcA)1 (GlcNAc)1 (Xyl)1 (Ser)1. UDP-N-acetyl-D-glucosamine + G00157 <=> UDP + G00162 (R05930, EC 2.4.1.223). Catalysed by alpha-1,4-N-acetylglucosaminyltransferase EXTL2: EXTL2 (109556009); alpha-1,4-N-acetylglucosaminyltransferase EXTL3: EXTL3 (109562800).
2. (Gal)2 (GlcA)1 (GlcNAc)1 (Xyl)1 (Ser)1 <=> (Gal)2 (GlcA)2 (GlcNAc)1 (Xyl)1 (Ser)1. UDP-D-glucuronate + G00162 <=> UDP + G00163 (R05935, EC 2.4.1.225). Catalysed by glucuronyl/N-acetylglucosaminyl transferase EXT1: EXT1 (109568471); glucuronyl/N-acetylglucosaminyl transferase EXT2: EXT2 (109569634).
3. (Gal)2 (GlcA)2 (GlcNAc)1 (Xyl)1 (Ser)1 <=> (Gal)2 (GlcA)2 (GlcNAc)2 (Xyl)1 (Ser)1. UDP-N-acetyl-D-glucosamine + G00163 <=> UDP + G00164 (R05936, EC 2.4.1.224). Catalysed by alpha-1,4-N-acetylglucosaminyltransferase EXTL1: EXTL1 (109573580); alpha-1,4-N-acetylglucosaminyltransferase EXTL3: EXTL3.

[Creatine pathway (module M00047, complete in this genome)]
1. L-Arginine <=> Guanidinoacetate. L-Arginine + Glycine <=> L-Ornithine + Guanidinoacetate (R00565, EC 2.1.4.1). Catalysed by glycine amidinotransferase: GATM (109565164).
2. Guanidinoacetate <=> Creatine. S-Adenosyl-L-methionine + Guanidinoacetate <=> S-Adenosyl-L-homocysteine + Creatine (R01883, EC 2.1.1.2). Catalysed by guanidinoacetate N-methyltransferase: GAMT (109561988).
3. Creatine <=> Phosphocreatine. ATP + Creatine <=> ADP + Phosphocreatine (R01881, EC 2.7.3.2). Catalysed by creatine kinase: CKMT2 (109562291), CKB (109575249), CKMT1A (109575727); creatine kinase M-type: CKM (109572476).
4. Phosphocreatine <=> Creatinine. Phosphocreatine <=> Creatinine + Orthophosphate (R07420). Non-enzymatic.

[Conjugated bile acid biosynthesis, cholate => taurocholate/glycocholate (module M00106, complete in this genome)]
1. Cholic acid <=> Choloyl-CoA. ATP + Cholic acid + CoA <=> AMP + Diphosphate + Choloyl-CoA (R02794, EC 6.2.1.7). Catalysed by solute carrier family 27 (fatty acid transporter), member 5: SLC27A5 (109571897).
2. Choloyl-CoA <=> Taurocholate. Choloyl-CoA + Taurine <=> CoA + Taurocholate (R03720, EC 2.3.1.65). Catalysed by bile acid-CoA:amino acid N-acyltransferase: BAAT (109563300).
3. From the product of step 1: Choloyl-CoA <=> Glycocholate. Choloyl-CoA + Glycine <=> CoA + Glycocholate (R03718, EC 2.3.1.65). Catalysed by bile acid-CoA:amino acid N-acyltransferase: BAAT.

[Proline biosynthesis, glutamate => proline (module M00015, complete in this genome)]
1. L-Glutamate <=> L-Glutamyl 5-phosphate. ATP + L-Glutamate <=> ADP + L-Glutamyl 5-phosphate (R00239, EC 2.7.2.11). Catalysed by delta-1-pyrroline-5-carboxylate synthetase: ALDH18A1 (109553034).
2. L-Glutamyl 5-phosphate <=> L-Glutamate 5-semialdehyde. L-Glutamate 5-semialdehyde + Orthophosphate + NADP+ <=> L-Glutamyl 5-phosphate + NADPH + H+ (R03313, EC 1.2.1.41). Catalysed by delta-1-pyrroline-5-carboxylate synthetase: ALDH18A1.
3. L-Glutamate 5-semialdehyde <=> (S)-1-Pyrroline-5-carboxylate. L-Glutamate 5-semialdehyde <=> (S)-1-Pyrroline-5-carboxylate + H2O (R03314). Non-enzymatic.
4. (S)-1-Pyrroline-5-carboxylate <=> L-Proline. L-Proline + NADP+ <=> (S)-1-Pyrroline-5-carboxylate + NADPH + H+ (R01251, EC 1.5.1.2). Catalysed by pyrroline-5-carboxylate reductase: PYCR3 (109568388), PYCR2 (109570685), PYCR1 (109574410).

[Acylglycerol degradation (module M00098, complete in this genome)]
1. Triacylglycerol <=> 1,2-Diacyl-sn-glycerol. Triacylglycerol + H2O <=> 1,2-Diacyl-sn-glycerol + Fatty acid (R02250, EC 3.1.1.3). Catalysed by bile salt-stimulated lipase: CEL (109566574); pancreatic triacylglycerol lipase: 109579071; pancreatic lipase-related protein 1: 109579025; pancreatic lipase-related protein 2: 109553231; pancreatic lipase-related protein 3: PNLIPRP3 (109579023); gastric triacylglycerol lipase: LIPF (109579092); hepatic triacylglycerol lipase: LIPC (109564358); endothelial lipase: LIPG (109577921).
2. 1,2-Diacyl-sn-glycerol <=> 1-Acylglycerol. 1,2-Diacyl-sn-glycerol + H2O <=> 1-Acylglycerol + Fatty acid (R02687, EC 3.1.1.3). Catalysed by bile salt-stimulated lipase: CEL; pancreatic triacylglycerol lipase: 109579071; pancreatic lipase-related protein 1: 109579025; pancreatic lipase-related protein 2: 109553231; pancreatic lipase-related protein 3: PNLIPRP3; gastric triacylglycerol lipase: LIPF; hepatic triacylglycerol lipase: LIPC; endothelial lipase: LIPG.
3. 1-Acylglycerol <=> Glycerol. 1-Acylglycerol + H2O <=> Glycerol + Fatty acid (R01351, EC 3.1.1.23). Catalysed by acylglycerol lipase: MGLL (109576149); abhydrolase domain-containing protein 16A: ABHD16A (109577262).

[Propanoyl-CoA metabolism, propanoyl-CoA => succinyl-CoA (module M00741, complete in this genome)]
1. Propanoyl-CoA <=> (S)-Methylmalonyl-CoA. ATP + Propanoyl-CoA + HCO3- <=> ADP + Orthophosphate + (S)-Methylmalonyl-CoA (R01859, EC 6.4.1.3). Catalysed by propionyl-CoA carboxylase alpha subunit: PCCA (109566933); propionyl-CoA carboxylase beta subunit: PCCB (109560094).
2. (S)-Methylmalonyl-CoA <=> (R)-Methylmalonyl-CoA. (R)-Methylmalonyl-CoA <=> (S)-Methylmalonyl-CoA (R02765, EC 5.1.99.1). Catalysed by methylmalonyl-CoA/ethylmalonyl-CoA epimerase: MCEE (109575580).
3. (R)-Methylmalonyl-CoA <=> Succinyl-CoA (R00833, EC 5.4.99.2). Catalysed by methylmalonyl-CoA mutase: MMUT (109577196).

[UDP-Glc biosynthesis, Glc => UDP-Glc (module M00549, complete in this genome)]
1. alpha-D-Glucose <=> alpha-D-Glucose 6-phosphate. Reaction R01786 (HKDC1, HK1, HK3, 109565473, HK2, GCK), as in step 1 of module M00001.
2. alpha-D-Glucose 6-phosphate <=> D-Glucose 1-phosphate. D-Glucose 1-phosphate <=> alpha-D-Glucose 6-phosphate (R00959, EC 5.4.2.2). Catalysed by phosphoglucomutase: PGM1 (109556207); phosphoglucomutase / phosphopentomutase: PGM2 (109560393).
3. D-Glucose 1-phosphate <=> UDP-glucose. UTP + D-Glucose 1-phosphate <=> Diphosphate + UDP-glucose (R00289, EC 2.7.7.9). Catalysed by UTP--glucose-1-phosphate uridylyltransferase: UGP2 (109566208).

[Betaine biosynthesis, choline => betaine (module M00555, complete in this genome)]
1. Choline <=> Betaine aldehyde. Choline + Acceptor <=> Betaine aldehyde + Reduced acceptor (R01025, EC 1.1.99.1). Catalysed by choline dehydrogenase: CHDH (109576192).
2. Betaine aldehyde <=> Betaine. Betaine aldehyde + NAD+ + H2O <=> Betaine + NADH + 2 H+ (R02565, EC 1.2.1.8). Catalysed by aldehyde dehydrogenase family 7 member A1: ALDH7A1. Alternatively: Betaine aldehyde + NADP+ + H2O <=> Betaine + NADPH + 2 H+ (R02566, EC 1.2.1.8). Catalysed by aldehyde dehydrogenase family 7 member A1: ALDH7A1.
